One subsystem of 2807625.3 (emmamglass/PATHGENN), a genome-scale metabolic model of Staphylococcus sp. SM3655: 3 reactions and 6 genes.
The model file names no subsystems; reactions are grouped by the subsystem or pathway that their identifiers have in BiGG, VMH, KEGG or MetaCyc, so a group may be only a fragment of its pathway.
The model names genes by KEGG entries, such as sah:SaurJH1_0643. These are probably homologs, not this organism's own genes.

1. 3,4-Dihydroxyphenylglycolaldehyde Reductase, EC 1.1.1.1
   3,4-Dihydroxymandelaldehyde + NADH + H+ <=> 3,4-Dihydroxyphenylethyleneglycol + NAD  (cytosol)
   Genes: sah:SaurJH1_0643 or ene:ENT_01630 or sau:SA0143 or reh:H16_B1699

2. 3-Fumarylpyruvate Fumarylhydrolase, EC 3.7.1.-, 3.7.1.20, 3.7.1.5
   3-Fumarylpyruvate + H2O => Pyruvate + H+ + Fumarate  (cytosol)
   Genes: gsr:GS3922_09205

3. rxn01203, EC 4.1.2.-
   Pyruvate + 4-Oxobutanoate <=> 2,4-Dihydroxyhept-2-enedioate  (cytosol)
   Genes: pol:Bpro_4781

Subsystem: Tyrosine metabolism